Cardiolipin Biosynthesis CL(i-13:0/a-17:0/i-15:0/i-12:0)[rac] (PW434256)

Organism: Mus musculus
Category: Metabolic
Propagated by homology from PW374190

Summary:
Cardiolipin (CL) is an important component of the inner mitochondrial membrane where it constitutes about 20% of the total lipid composition. It is essential for the optimal function of numerous enzymes that are involved in mitochondrial energy metabolism (Wikipedia). Cardiolipin biosynthesis occurs mainly in the mitochondria, but there also exists an alternative synthesis route for CDP-diacylglycerol that takes place in the endoplasmic reticulum. This second route may supplement this pathway. All membrane-localized enzymes are coloured dark green in the image. First, dihydroxyacetone phosphate (or glycerone phosphate) from glycolysis is used by the cytosolic enzyme glycerol-3-phosphate dehydrogenase [NAD(+)] to synthesize sn-glycerol 3-phosphate. Second, the mitochondrial outer membrane enzyme glycerol-3-phosphate acyltransferase esterifies an acyl-group to the sn-1 position of sn-glycerol 3-phosphate to form 1-acyl-sn-glycerol 3-phosphate (lysophosphatidic acid or LPA). Third, the enzyme 1-acyl-sn-glycerol-3-phosphate acyltransferase converts LPA into phosphatidic acid (PA or 1,2-diacyl-sn-glycerol 3-phosphate) by esterifying an acyl-group to the sn-2 position of the glycerol backbone. PA is then transferred to the inner mitochondrial membrane to continue cardiolipin synthesis. Fourth, magnesium-dependent phosphatidate cytidylyltransferase catalyzes the conversion of PA into CDP-diacylglycerol. Fifth, CDP-diacylglycerol--glycerol-3-phosphate 3-phosphatidyltransferase synthesizes phosphatidylglycerophosphate (PGP). Sixth, phosphatidylglycerophosphatase and protein-tyrosine phosphatase dephosphorylates PGP to form phosphatidylglycerol (PG). Last, cardiolipin synthase catalyzes the synthesis of cardiolipin by transferring a phosphatidyl group from a second CDP-diacylglycerol to PG. It requires a divalent metal cation cofactor.

Reactions among these elements:
1. Dihydroxyacetone phosphate + NADH => Glycerol 3-phosphate + NAD; catalysed by Glycerol-3-phosphate dehydrogenase [NAD(+)], cytoplasmic (Gpd1)
2. Isotridecanoyl-CoA + Glycerol 3-phosphate => Coenzyme A + LysoPA(i-13:0/0:0); catalysed by Glycerol-3-phosphate acyltransferase
3. LysoPA(i-13:0/0:0) + Anteisoheptadecanoyl-CoA => PA(i-13:0/a-17:0) + Coenzyme A; catalysed by 1-Acyl-sn-glycerol-3-phosphate acyltransferase epsilon
4. Cytidine triphosphate + PA(i-13:0/a-17:0) => Pyrophosphate + CDP-DG(i-13:0/a-17:0); catalysed by Phosphatidate cytidylyltransferase 2
5. CDP-DG(i-13:0/a-17:0) + Glycerol 3-phosphate => PGP(i-13:0/a-17:0) + Cytidine monophosphate; catalysed by CDP-diacylglycerol--glycerol-3-phosphate 3-phosphatidyltransferase, mitochondrial

Proteins:
Glycerol-3-phosphate dehydrogenase [NAD(+)], cytoplasmic (Gpd1, P13707); Glycerol-3-phosphate dehydrogenase [NAD(+)], cytoplasmic (Gpd1, Q5DTS5); 1-Acyl-sn-glycerol-3-phosphate acyltransferase epsilon (Agpat5, Q9D1E8); 1-acyl-sn-glycerol-3-phosphate acyltransferase epsilon (Agpat5, Q8CGN6); Phosphatidate cytidylyltransferase 2 (Cds2, Q99L43); Phosphatidate cytidylyltransferase 2 (Cds2, Q6NSU1); CDP-diacylglycerol--glycerol-3-phosphate 3-phosphatidyltransferase, mitochondrial (Pgs1, Q8BHF7); CDP-diacylglycerol--glycerol-3-phosphate 3-phosphatidyltransferase, mitochondrial (Pgs1, Q8R4R7); Phosphatidylglycerophosphatase and protein-tyrosine phosphatase 1 (Ptpmt1, Q66GT5); Phosphatidylglycerophosphatase and protein-tyrosine phosphatase 1 (Ptpmt1, Q9D622); Glycerol-3-phosphate acyltransferase; Cardiolipin synthase

Genes in the diagram:
Gpam, Crls1

Metabolites:
Anteisoheptadecanoyl-CoA; CDP-DG(i-13:0/a-17:0); CDP-DG(i-15:0/i-12:0); Coenzyme A; Cytidine monophosphate; Cytidine triphosphate; Dihydroxyacetone phosphate; Glycerol 3-phosphate; Hydrogen Ion; Isotridecanoyl-CoA; LysoPA(i-13:0/0:0); NAD; NADH; PA(i-13:0/a-17:0); PG(16:0/16:0); PGP(i-13:0/a-17:0); Phosphate; Pyrophosphate; Water